AGORA2 Escherichia coli KTE43: Taurine and hypotaurine metabolism
Organism: Escherichia coli KTE43
3 reactions and 7 genes.

- L-cysteate(1-) + H+ -> CO2 + Taurine in the cytosol. 3-Sulfoalanine Carboxy-Lyase (EC 4.1.1.15, 4.1.1.29), encoded by WP_000978629.1 or WP_001295380.1. Rhea 25224; KEGG R01682; MetaNetX MNXR101032.
- L-arginine + Taurine <-> Ornithine + Taurocyamine in the cytosol. L-arginine:taurine amidinotransferase, encoded by WGG_RS18755 or WGG_RS10405 or WGG_RS02995 or WGG_RS22815.
- H2O + Hypotaurine + NAD+ <-> H+ + NADH + Taurine in the cytosol. Hypotaurine:NAD+ Oxidoreductase, encoded by WP_000160795.1. MetaNetX MNXR105333.